pair6_20-280REF (csiro/PLUM): Triacylglycerol biosynthesis
Organism: Pseudomonas aeruginosa PAO1
22 reactions.
The model file names no subsystems; reactions are grouped by the subsystem or pathway that their identifiers have in BiGG, VMH, KEGG or MetaCyc, so a group may be only a fragment of its pathway.

1. Phospholipid: diacylglycerol acyltransferase (22:6(4Z,7Z,10Z,13Z,16Z,19Z)/20:5(5Z,8Z,11Z,14Z,17Z)/20:4(5Z,8Z,11Z,14Z))
   1,2-Diacyl-sn-glycerol(22:6(4Z,7Z,10Z,13Z,16Z,19Z)/20:5(5Z,8Z,11Z,14Z,17Z)) + Phosphatidylethanolamine(18:2(9Z,12Z)/20:4(5Z,8Z,11Z,14Z)) -> 1-18:2(9Z,12Z)-2-lysophosphatidylethanolamine + Triacylglycerol (22:6(4Z,7Z,10Z,13Z,16Z,19Z)/20:5(5Z,8Z,11Z,14Z,17Z)/20:4(5Z,8Z,11Z,14Z))  (cytosol)

2. Phospholipid: diacylglycerol acyltransferase (16:1(9Z)/16:1(9Z)/18:2(9Z,12Z))
   1,2-Diacyl-sn-glycerol (dihexadec-9-enoyl, n-C16:1) + Phosphatidylcholine(20:5(5Z,8Z,11Z,14Z,17Z)/18:2(9Z,12Z)) -> Triacylglycerol (16:1(9Z)/16:1(9Z)/18:2(9Z,12Z)) + 1-20:5(5Z,8Z,11Z,14Z,17Z)-2-lysophosphatidylcholine  (cytosol)

3. Phospholipid: diacylglycerol acyltransferase (16:1(9Z)/20:5(5Z,8Z,11Z,14Z,17Z)/16:0)
   1,2-Diacyl-sn-glycerol(16:1(9Z)/20:5(5Z,8Z,11Z,14Z,17Z)) + Phosphatidylcholine(20:5(5Z,8Z,11Z,14Z,17Z)/16:0) -> Triacylglycerol (16:1(9Z)/20:5(5Z,8Z,11Z,14Z,17Z)/16:0) + 1-20:5(5Z,8Z,11Z,14Z,17Z)-2-lysophosphatidylcholine  (cytosol)

4. Phospholipid: diacylglycerol acyltransferase (14:0/20:5(5Z,8Z,11Z,14Z,17Z)/18:2(9Z,12Z))
   1,2-Diacyl-sn-glycerol(14:0/20:5(5Z,8Z,11Z,14Z,17Z)) + Phosphatidylethanolamine(16:0/18:2(9Z,12Z)) -> 1-Acyl-sn-glycero-3-phosphoethanolamine (n-C16:0) + Triacylglycerol (14:0/20:5(5Z,8Z,11Z,14Z,17Z)/18:2(9Z,12Z))  (cytosol)

5. Phospholipid: diacylglycerol acyltransferase (18:1(9Z)/20:5(5Z,8Z,11Z,14Z,17Z)/22:6(4Z,7Z,10Z,13Z,16Z,19Z))
   1,2-Diacyl-sn-glycerol(18:1(9Z)/20:5(5Z,8Z,11Z,14Z,17Z)) + Phosphatidylcholine(18:0/22:6(4Z,7Z,10Z,13Z,16Z,19Z)) -> 1-18:0-2-lysophosphatidylcholine + Triacylglycerol (18:1(9Z)/20:5(5Z,8Z,11Z,14Z,17Z)/22:6(4Z,7Z,10Z,13Z,16Z,19Z))  (cytosol)

6. Phospholipid: diacylglycerol acyltransferase (18:1(9Z)/20:5(5Z,8Z,11Z,14Z,17Z)/20:5(5Z,8Z,11Z,14Z,17Z))
   Phosphatidylethanolamine(22:6(4Z,7Z,10Z,13Z,16Z,19Z)/20:5(5Z,8Z,11Z,14Z,17Z)) + 1,2-Diacyl-sn-glycerol(18:1(9Z)/20:5(5Z,8Z,11Z,14Z,17Z)) -> 1-22:6(4Z,7Z,10Z,13Z,16Z,19Z)-2-lysophosphatidylethanolamine + Triacylglycerol (18:1(9Z)/20:5(5Z,8Z,11Z,14Z,17Z)/20:5(5Z,8Z,11Z,14Z,17Z))  (cytosol)

7. Phospholipid: diacylglycerol acyltransferase (16:0/20:5(5Z,8Z,11Z,14Z,17Z)/16:0)
   Phosphatidylethanolamine(18:0/16:0) + 1,2-Diacyl-sn-glycerol(16:0/20:5(5Z,8Z,11Z,14Z,17Z)) -> 1-Acyl-sn-glycero-3-phosphoethanolamine (n-C18:0) + Triacylglycerol (16:0/20:5(5Z,8Z,11Z,14Z,17Z)/16:0)  (cytosol)

8. Phospholipid: diacylglycerol acyltransferase (18:2(9Z,12Z)/20:5(5Z,8Z,11Z,14Z,17Z)/18:2(9Z,12Z))
   1,2-Diacyl-sn-glycerol(18:2(9Z,12Z)/20:5(5Z,8Z,11Z,14Z,17Z)) + Phosphatidylcholine(20:5(5Z,8Z,11Z,14Z,17Z)/18:2(9Z,12Z)) -> Triacylglycerol (18:2(9Z,12Z)/20:5(5Z,8Z,11Z,14Z,17Z)/18:2(9Z,12Z)) + 1-20:5(5Z,8Z,11Z,14Z,17Z)-2-lysophosphatidylcholine  (cytosol)

9. Phospholipid: diacylglycerol acyltransferase (16:1(9Z)/20:5(5Z,8Z,11Z,14Z,17Z)/20:5(5Z,8Z,11Z,14Z,17Z))
   Phosphatidylethanolamine(18:1(9Z)/20:5(5Z,8Z,11Z,14Z,17Z)) + 1,2-Diacyl-sn-glycerol(16:1(9Z)/20:5(5Z,8Z,11Z,14Z,17Z)) -> 1-Acyl-sn-glycero-3-phosphoethanolamine (n-C18:1) + Triacylglycerol (16:1(9Z)/20:5(5Z,8Z,11Z,14Z,17Z)/20:5(5Z,8Z,11Z,14Z,17Z))  (cytosol)

10. Phospholipid: diacylglycerol acyltransferase (16:1(9Z)/14:0/18:3(6Z,9Z,12Z))
   1,2-Diacyl-sn-glycerol(16:1(9Z)/14:0) + Phosphatidylethanolamine(18:1(9Z)/18:3(6Z,9Z,12Z)) -> Triacylglycerol (16:1(9Z)/14:0/18:3(6Z,9Z,12Z)) + 1-Acyl-sn-glycero-3-phosphoethanolamine (n-C18:1)  (cytosol)

11. Acyl-CoA: diacylglycerol acyltransferase (16:0/16:1(9Z)/16:1(9Z))
   1,2-Diacyl-sn-glycerol(16:0/16:1(9Z)) + Hexadecenoyl-CoA (n-C16:1CoA) -> Triacylglycerol (16:0/16:1(9Z)/16:1(9Z)) + CoA  (cytosol)

12. Phospholipid: diacylglycerol acyltransferase (16:0/16:1(9Z)/16:1(9Z))
   Phosphatidylcholine(18:1(9Z)/16:1(9Z)) + 1,2-Diacyl-sn-glycerol(16:0/16:1(9Z)) -> 1-18:1(9Z)-2-lysophosphatidylcholine + Triacylglycerol (16:0/16:1(9Z)/16:1(9Z))  (cytosol)

13. Acyl-CoA: diacylglycerol acyltransferase (16:0/16:0/18:2(9Z,12Z))
   1,2-Diacyl-sn-glycerol (dihexadecanoyl, n-C16:0) + Linoleic coenzyme A -> Triacylglycerol (16:0/16:0/18:2(9Z,12Z)) + CoA  (cytosol)

14. Phospholipid: diacylglycerol acyltransferase (14:0/20:5(5Z,8Z,11Z,14Z,17Z)/20:4(5Z,8Z,11Z,14Z))
   Phosphatidylcholine(14:0/20:4(5Z,8Z,11Z,14Z)) + 1,2-Diacyl-sn-glycerol(14:0/20:5(5Z,8Z,11Z,14Z,17Z)) -> Triacylglycerol (14:0/20:5(5Z,8Z,11Z,14Z,17Z)/20:4(5Z,8Z,11Z,14Z)) + 1-14:0-2-lysophosphatidylcholine  (cytosol)

15. Phospholipid: diacylglycerol acyltransferase (22:6(4Z,7Z,10Z,13Z,16Z,19Z)/20:5(5Z,8Z,11Z,14Z,17Z)/22:6(4Z,7Z,10Z,13Z,16Z,19Z))
   Phosphatidylcholine(18:2(9Z,12Z)/22:6(4Z,7Z,10Z,13Z,16Z,19Z)) + 1,2-Diacyl-sn-glycerol(22:6(4Z,7Z,10Z,13Z,16Z,19Z)/20:5(5Z,8Z,11Z,14Z,17Z)) -> 1-18:2(9Z,12Z)-2-lysophosphatidylcholine + Triacylglycerol (22:6(4Z,7Z,10Z,13Z,16Z,19Z)/20:5(5Z,8Z,11Z,14Z,17Z)/22:6(4Z,7Z,10Z,13Z,16Z,19Z))  (cytosol)

16. Phospholipid: diacylglycerol acyltransferase (16:1(9Z)/20:5(5Z,8Z,11Z,14Z,17Z)/20:5(5Z,8Z,11Z,14Z,17Z))
   Phosphatidylcholine(18:0/20:5(5Z,8Z,11Z,14Z,17Z)) + 1,2-Diacyl-sn-glycerol(16:1(9Z)/20:5(5Z,8Z,11Z,14Z,17Z)) -> 1-18:0-2-lysophosphatidylcholine + Triacylglycerol (16:1(9Z)/20:5(5Z,8Z,11Z,14Z,17Z)/20:5(5Z,8Z,11Z,14Z,17Z))  (cytosol)

17. Phospholipid: diacylglycerol acyltransferase (16:1(9Z)/16:1(9Z)/18:3(6Z,9Z,12Z))
   Phosphatidylcholine(14:0/18:3(6Z,9Z,12Z)) + 1,2-Diacyl-sn-glycerol (dihexadec-9-enoyl, n-C16:1) -> Triacylglycerol (16:1(9Z)/16:1(9Z)/18:3(6Z,9Z,12Z)) + 1-14:0-2-lysophosphatidylcholine  (cytosol)

18. Phospholipid: diacylglycerol acyltransferase (14:0/20:5(5Z,8Z,11Z,14Z,17Z)/22:6(4Z,7Z,10Z,13Z,16Z,19Z))
   Phosphatidylcholine(16:0/22:6(4Z,7Z,10Z,13Z,16Z,19Z)) + 1,2-Diacyl-sn-glycerol(14:0/20:5(5Z,8Z,11Z,14Z,17Z)) -> 1-16:0-2-lysophosphatidylcholine + Triacylglycerol (14:0/20:5(5Z,8Z,11Z,14Z,17Z)/22:6(4Z,7Z,10Z,13Z,16Z,19Z))  (cytosol)

19. Phospholipid: diacylglycerol acyltransferase (16:0/16:0/18:2(9Z,12Z))
   1,2-Diacyl-sn-glycerol (dihexadecanoyl, n-C16:0) + Phosphatidylcholine(20:5(5Z,8Z,11Z,14Z,17Z)/18:2(9Z,12Z)) -> 1-20:5(5Z,8Z,11Z,14Z,17Z)-2-lysophosphatidylcholine + Triacylglycerol (16:0/16:0/18:2(9Z,12Z))  (cytosol)

20. Phospholipid: diacylglycerol acyltransferase (14:0/16:1(9Z)/16:1(9Z))
   1,2-Diacyl-sn-glycerol(14:0/16:1(9Z)) + Phosphatidylethanolamine(20:5(5Z,8Z,11Z,14Z,17Z)/16:1(9Z)) -> Triacylglycerol (14:0/16:1(9Z)/16:1(9Z)) + 1-20:5(5Z,8Z,11Z,14Z,17Z)-2-lysophosphatidylethanolamine  (cytosol)

21. Acyl-CoA: diacylglycerol acyltransferase (16:1(9Z)/16:1(9Z)/18:3(6Z,9Z,12Z))
   Gamma-linolenoyl-CoA + 1,2-Diacyl-sn-glycerol (dihexadec-9-enoyl, n-C16:1) -> CoA + Triacylglycerol (16:1(9Z)/16:1(9Z)/18:3(6Z,9Z,12Z))  (cytosol)

22. Phospholipid: diacylglycerol acyltransferase (14:0/20:5(5Z,8Z,11Z,14Z,17Z)/18:2(9Z,12Z))
   Phosphatidylethanolamine(18:1(9Z)/18:2(9Z,12Z)) + 1,2-Diacyl-sn-glycerol(14:0/20:5(5Z,8Z,11Z,14Z,17Z)) -> 1-Acyl-sn-glycero-3-phosphoethanolamine (n-C18:1) + Triacylglycerol (14:0/20:5(5Z,8Z,11Z,14Z,17Z)/18:2(9Z,12Z))  (cytosol)